One subsystem of KBase model GCF_000737865.1, a genome-scale metabolic model of Bifidobacterium coryneforme: 10 reactions.
The model file names no subsystems; reactions are grouped by the subsystem or pathway that their identifiers have in BiGG, VMH, KEGG or MetaCyc, so a group may be only a fragment of its pathway.

reaction | equation | compartment | EC | gene rule | PMID
LPS heptose kinase I (LPS core synthesis) | ATP + heptosyl-heptosyl-kdo2-lipidA => ADP + 4 H+ + phospho-heptosyl-heptosyl-kdo2-lipidA | cytosol | - | - | -
heptosyltransferase III (LPS core synthesis) | ADP-L-glycero-D-manno-heptose + phospho-heptosyl-heptosyl-kdo2-lipidA => ADP + heptosyl-phospho-heptosyl-heptosyl-kdo2-lipidA | cytosol | - | - | -
LPS heptose kinase II (LPS core synthesis) | ATP + heptosyl-phospho-heptosyl-heptosyl-kdo2-lipidA => ADP + H+ + phospho-heptosyl-phospho-heptosyl-heptosyl-kdo2-lipidA | cytosol | - | - | -
3-deoxy-D-manno-octulosonic acid transferase III (LPS core biosynthesis) | CMP-KDO + phospho-heptosyl-phospho-heptosyl-heptosyl-kdo2-lipidA => CMP + H+ + kdo-phospho-heptosyl-phospho-heptosyl-heptosyl-kdo2-lipidA | cytosol | - | - | -
rhamnosyltransferase I (LPS core biosynthesis) | 4 H+ + dTDP-rhamnose + kdo-phospho-heptosyl-phospho-heptosyl-heptosyl-kdo2-lipidA => dTDP + inner core oligosaccharide lipid A | cytosol | - | - | -
glucosyltransferase I (LPS core synthesis) | UDP-glucose + inner core oligosaccharide lipid A => UDP + 4 H+ + glucosyl-inner core oligosaccharide lipid A | cytosol | - | - | -
galactosyltransferase I (LPS core synthesis) | UDP-glucose + glucosyl-inner core oligosaccharide lipid A => UDP + galactosyl-glucosyl-inner core oligosaccharide lipid A | cytosol | - | - | -
glucosyltransferase II (LPS core synthesis) | UDP-glucose + galactosyl-glucosyl-inner core oligosaccharide lipid A => UDP + glucosyl-galactosyl-glucosyl-inner core oligosaccharide lipid A | cytosol | - | - | -
glucosyltransferase III (LPS core synthesis) | UDP-glucose + glucosyl-galactosyl-glucosyl-inner core oligosaccharide lipid A => UDP + glucosyl-glucosyl-galactosyl-glucosyl-inner core oligosaccharide lipid A | cytosol | - | - | -
heptosyltransferase IV (LPS core synthesis) | ADP-L-glycero-D-manno-heptose + glucosyl-glucosyl-galactosyl-glucosyl-inner core oligosaccharide lipid A => ADP + core oligosaccharide lipid A | cytosol | - | - | -

Subsystem: Lipopolysaccharide Biosynthesis / Recycling